Metabolic pathways - Limulus polyphemus (Atlantic horseshoe crab) (part 10 of 10)
KEGG pathway lpol01100
Organism: Limulus polyphemus (Atlantic horseshoe crab) (Eukaryotes > Animals > other Arthropods > Chelicerates)
Genes are placed on KEGG's reference pathway by orthology. The organism may not use every step.

Further reactions
- O-1-Alk-1-enyl-2-acyl-sn-glycero-3-phosphoethanolamine <=> 2-Acyl-1-(1-alkenyl)-sn-glycero-3-phosphate. O-1-Alk-1-enyl-2-acyl-sn-glycero-3-phosphoethanolamine + H2O <=> 2-Acyl-1-(1-alkenyl)-sn-glycero-3-phosphate + Ethanolamine (R07385, EC 3.1.4.4). Catalysed by phospholipase D3/4: 106465099, 106468753.
- Phosphatidylinositol-3,4,5-trisphosphate <=> 1-Phosphatidyl-D-myo-inositol 4,5-bisphosphate. Phosphatidylinositol-3,4,5-trisphosphate + H2O <=> 1-Phosphatidyl-D-myo-inositol 4,5-bisphosphate + Orthophosphate (R04513, EC 3.1.3.67). Catalysed by phosphatidylinositol-3,4,5-trisphosphate 3-phosphatase and dual-specificity protein phosphatase PTEN: 106457294, 106458103.
- Phosphatidylinositol-3,4,5-trisphosphate <=> 1-Phosphatidyl-D-myo-inositol 4,5-bisphosphate. ATP + 1-Phosphatidyl-D-myo-inositol 4,5-bisphosphate <=> ADP + Phosphatidylinositol-3,4,5-trisphosphate (R04545, EC 2.7.1.153). Catalysed by phosphatidylinositol-4,5-bisphosphate 3-kinase catalytic subunit alpha/beta/delta: 106457135, 106461027, 106465590.
- D-Galactosyl-N-acetyl-D-galactosaminyl-(N-acetylneuraminyl)-D-galactosyl-D-glucosylceramide <=> N-Acetyl-D-galactosaminyl-(N-acetylneuraminyl)-D-galactosyl-D-glucosylceramide. D-Galactosyl-N-acetyl-D-galactosaminyl-(N-acetylneuraminyl)-D-galactosyl-D-glucosylceramide + H2O <=> N-Acetyl-D-galactosaminyl-(N-acetylneuraminyl)-D-galactosyl-D-glucosylceramide + D-Galactose (R04633, EC 3.2.1.23). Catalysed by beta-galactosidase: 106467678.
- N-Acetyl-D-galactosaminyl-(N-acetylneuraminyl)-D-galactosyl-D-glucosylceramide <=> GM3. N-Acetyl-D-galactosaminyl-(N-acetylneuraminyl)-D-galactosyl-D-glucosylceramide + H2O <=> GM3 + N-Acetyl-D-galactosamine (R04586, EC 3.2.1.52). Catalysed by hexosaminidase: 106459098, 106464733, 106471210.
- 5-Hydroxyindoleacetaldehyde <=> 5-Hydroxyindoleacetate. 5-Hydroxyindoleacetaldehyde + NAD+ + H2O <=> 5-Hydroxyindoleacetate + H+ + NADH (R04903, EC 1.2.1.3). Catalysed by aldehyde dehydrogenase (NAD+): 106461066, 106468487, 106477771; aldehyde dehydrogenase family 9 member A1: 106468030; aldehyde dehydrogenase family 7 member A1: Aldh7A1.
- 5-Hydroxykynurenamine <=> 4,6-Dihydroxyquinoline. 5-Hydroxykynurenamine + H2O + Oxygen <=> 4,6-Dihydroxyquinoline + Ammonia + Hydrogen peroxide + H2O (R04908, EC 1.4.3.4). Catalysed by monoamine oxidase: 106461291, 106467192, 106469830.
- 5-Hydroxykynurenamine <=> 5-Hydroxykynurenine. 5-Hydroxykynurenamine + CO2 <=> 5-Hydroxykynurenine (R04909, EC 4.1.1.28). Catalysed by aromatic-L-amino-acid/L-tryptophan decarboxylase: 106457524, 106460318, 106471537, 106475989, 106476882.
- Se-Methyl-L-selenocysteine <=> Methaneselenol. Se-Methyl-L-selenocysteine + H2O <=> Pyruvate + Ammonia + Methaneselenol (R09366, EC 4.4.1.1, 4.4.1.13). Catalysed by kynurenine---oxoglutarate transaminase / cysteine-S-conjugate beta-lyase / glutamine---phenylpyruvate transaminase: 106468475, 106469927, 106473977, Kyat; cystathionine gamma-lyase: 106457109, 106464393, 106466912.
- L-Selenocystathionine <=> Selenohomocysteine. L-Selenocystathionine + H2O <=> Selenohomocysteine + Ammonia + Pyruvate (R04941, EC 4.4.1.13). Catalysed by kynurenine---oxoglutarate transaminase / cysteine-S-conjugate beta-lyase / glutamine---phenylpyruvate transaminase: 106468475, 106469927, 106473977, Kyat.
- Selenohomocysteine <=> L-Selenomethionine. Selenohomocysteine + 5-Methyltetrahydropteroyltri-L-glutamate <=> L-Selenomethionine + Tetrahydropteroyltri-L-glutamate (R09365, EC 2.1.1.13). Catalysed by 5-methyltetrahydrofolate--homocysteine methyltransferase: 106460055.
- L-Selenomethionine <=> Methaneselenol. L-Selenomethionine + H2O <=> Methaneselenol + Ammonia + 2-Oxobutanoate (R04770, EC 4.4.1.1). Catalysed by cystathionine gamma-lyase: 106457109, 106464393, 106466912.
- L-Selenomethionine <=> Selenomethionyl-tRNA(Met). ATP + L-Selenomethionine + tRNA(Met) <=> AMP + Diphosphate + Selenomethionyl-tRNA(Met) (R04773, EC 6.1.1.10). Catalysed by methionyl-tRNA synthetase: MetRS-m (106465829), MetRS (106472771).
- D-Urobilinogen <=> Bilirubin beta-diglucuronide. Bilirubin beta-diglucuronide + 2 H2O + 3 Reduced acceptor <=> D-Urobilinogen + 2 D-Glucuronate + 3 Acceptor (R04979, EC 3.2.1.31). Catalysed by beta-glucuronidase: 106473249.
- GA1 <=> GA2. GA1 + H2O <=> GA2 + D-Galactose (R05112, EC 3.2.1.23). Catalysed by beta-galactosidase: 106467678.
- GA2 <=> Lactosylceramide. GA2 + H2O <=> Lactosylceramide + N-Acetyl-D-galactosamine (R03492, EC 3.2.1.52). Catalysed by hexosaminidase: 106459098, 106464733, 106471210.
- trans-3-Chloroacrylic acid <=> trans-3-Chloroallyl aldehyde. trans-3-Chloroallyl aldehyde + H2O <=> trans-3-Chloroacrylic acid + 2 H+ (R05237, EC 1.2.1.3). Catalysed by aldehyde dehydrogenase (NAD+): 106461066, 106468487, 106477771.
- trans-3-Chloroallyl aldehyde <=> trans-3-Chloro-2-propene-1-ol. trans-3-Chloro-2-propene-1-ol + NAD+ <=> trans-3-Chloroallyl aldehyde + NADH + H+ (R05233, EC 1.1.1.1). Catalysed by S-(hydroxymethyl)glutathione dehydrogenase / alcohol dehydrogenase: Fdh, 106460142, 106463362, 106464329.
- cis-3-Chloroacrylic acid <=> cis-3-Chloroallyl aldehyde. cis-3-Chloroallyl aldehyde + H2O <=> cis-3-Chloroacrylic acid + 2 H+ (R05238, EC 1.2.1.3). Catalysed by aldehyde dehydrogenase (NAD+): 106461066, 106468487, 106477771.
- cis-3-Chloroallyl aldehyde <=> cis-3-Chloro-2-propene-1-ol. cis-3-Chloro-2-propene-1-ol + NAD+ <=> cis-3-Chloroallyl aldehyde + NADH + H+ (R05234, EC 1.1.1.1). Catalysed by S-(hydroxymethyl)glutathione dehydrogenase / alcohol dehydrogenase: Fdh, 106460142, 106463362, 106464329.
- Chloroacetic acid <=> Chloroacetaldehyde. Chloroacetaldehyde + NAD+ + H2O <=> Chloroacetic acid + NADH + H+ (R05286, EC 1.2.1.3). Catalysed by aldehyde dehydrogenase (NAD+): 106461066, 106468487, 106477771.
- Reduced riboflavin <=> Riboflavin. Reduced riboflavin + NADP+ <=> Riboflavin + NADPH + H+ (R05707, EC 1.5.1.30). Catalysed by biliverdin reductase / flavin reductase: 106471531.
- 1-Phosphatidyl-1D-myo-inositol 3,5-bisphosphate <=> 1-Phosphatidyl-1D-myo-inositol 3-phosphate. ATP + 1-Phosphatidyl-1D-myo-inositol 3-phosphate <=> ADP + 1-Phosphatidyl-1D-myo-inositol 3,5-bisphosphate (R05802, EC 2.7.1.150). Catalysed by 1-phosphatidylinositol-3-phosphate 5-kinase: 106467761.
- Forssman antigen <=> Globoside. H2O + Forssman antigen <=> N-Acetyl-D-galactosamine + Globoside (R05966, EC 3.2.1.49). Catalysed by alpha-N-acetylgalactosaminidase: 106460381, 106472165.
- Globo-H <=> Galactosylgloboside. GDP-L-fucose + Galactosylgloboside <=> GDP + Globo-H (R05968, EC 2.4.1.69). Catalysed by galactoside 2-L-fucosyltransferase 1/2: 106457771, 106457772, 106476526.
- L-Allothreonine <=> Glycine. L-Allothreonine <=> Glycine + Acetaldehyde (R06171, EC 4.1.2.48). Catalysed by threonine aldolase: 106475519.
- Gal-TypeIIA glycolipid <=> Type IIIH glycolipid. GDP-L-fucose + Gal-TypeIIA glycolipid <=> GDP + Type IIIH glycolipid (R06031, EC 2.4.1.69). Catalysed by galactoside 2-L-fucosyltransferase 1/2: 106457771, 106457772, 106476526.
- 20-HETE <=> Arachidonate. Arachidonate + [Reduced NADPH---hemoprotein reductase] + Oxygen <=> 20-HETE + [Oxidized NADPH---hemoprotein reductase] + H2O (R07041, EC 1.14.14.80). Catalysed by long-chain fatty acid omega-monooxygenase: 106459165, 106475619.
- 11H-14,15-EETA <=> 15(S)-HPETE. 15(S)-HPETE <=> 11H-14,15-EETA (R07043, EC 1.14.14.1). Catalysed by cytochrome P450 family 2 subfamily J: 106459164, 106475453.
- 15(S)-HPETE <=> (15S)-15-Hydroxy-5,8,11-cis-13-trans-eicosatetraenoate. 2 Glutathione + 15(S)-HPETE <=> Glutathione disulfide + (15S)-15-Hydroxy-5,8,11-cis-13-trans-eicosatetraenoate + H2O (R07035, EC 1.11.1.12). Catalysed by phospholipid-hydroperoxide glutathione peroxidase: 106470024.
- 15(S)-HPETE <=> 15H-11,12-EETA (R07042, EC 1.14.14.1). Catalysed by cytochrome P450 family 2 subfamily J: 106459164, 106475453.
- 15H-11,12-EETA <=> 11,12,15-THETA. 15H-11,12-EETA + H2O <=> 11,12,15-THETA (R07044, EC 1.14.14.1). Catalysed by cytochrome P450 family 2 subfamily J: 106459164, 106475453.
- 11H-14,15-EETA <=> 11,14,15-THETA. 11H-14,15-EETA + H2O <=> 11,14,15-THETA (R07045, EC 1.14.14.1). Catalysed by cytochrome P450 family 2 subfamily J: 106459164, 106475453.
- 19(S)-HETE <=> Arachidonate. Arachidonate + [Reduced NADPH---hemoprotein reductase] + Oxygen <=> 19(S)-HETE + [Oxidized NADPH---hemoprotein reductase] + H2O (R07046, EC 1.14.14.1, 1.14.14.80). Catalysed by cytochrome P450 family 2 subfamily J: 106459164, 106475453; long-chain fatty acid omega-monooxygenase: 106459165, 106475619.
- 9(10)-EpOME <=> Linoleate. Linoleate + Oxygen + NADPH + H+ <=> 9(10)-EpOME + NADP+ + H2O (R07055, EC 1.14.14.1). Catalysed by cytochrome P450 family 2 subfamily J: 106459164, 106475453; cytochrome P450 family 3 subfamily A: 106460260, 106472174.
- 12(13)-EpOME <=> Linoleate. Linoleate + Oxygen + NADPH + H+ <=> 12(13)-EpOME + NADP+ + H2O (R07056, EC 1.14.14.1). Catalysed by cytochrome P450 family 2 subfamily J: 106459164, 106475453; cytochrome P450 family 3 subfamily A: 106460260, 106472174.
- 1-(1-Alkenyl)-sn-glycero-3-phosphoethanolamine <=> O-1-Alk-1-enyl-2-acyl-sn-glycero-3-phosphoethanolamine. O-1-Alk-1-enyl-2-acyl-sn-glycero-3-phosphoethanolamine + H2O <=> 1-(1-Alkenyl)-sn-glycero-3-phosphoethanolamine + Carboxylate (R07379, EC 3.1.1.4). Catalysed by secretory phospholipase A2: 106459169, 106473446, 106474284, GXIVsPLA2; cytosolic phospholipase A2: 106457512, 106459076; calcium-independent phospholipase A2: iPLA2-VIA, 106466132; HRAS-like suppressor 3: 106474227.
- 1-(1-Alkenyl)-sn-glycero-3-phosphoethanolamine <=> 1-(1-Alkenyl)-sn-glycerol. 1-(1-Alkenyl)-sn-glycero-3-phosphoethanolamine + H2O <=> 1-(1-Alkenyl)-sn-glycerol + Ethanolamine phosphate (R07380, EC 3.1.4.-). Catalysed by ectonucleotide pyrophosphatase/phosphodiesterase family member 6: 106458751, 106467673, 106469989, 106472992.
- 1-(1-Alkenyl)-sn-glycero-3-phosphoethanolamine <=> 1-(1-Alkenyl)-sn-glycero-3-phosphate. 1-(1-Alkenyl)-sn-glycero-3-phosphoethanolamine + H2O <=> 1-(1-Alkenyl)-sn-glycero-3-phosphate + Ethanolamine (R07388, EC 3.1.4.39). Catalysed by lysophospholipase D: 106471178, 106472248.
- 9-cis-Retinal <=> 9-cis-Retinoic acid. 9-cis-Retinal + NAD+ + H2O <=> 9-cis-Retinoic acid + NADH + H+ (R08385, EC 1.2.1.36). Catalysed by retinal dehydrogenase: 106469656, 106472721.
- 9-cis-Retinol <=> 9-cis-Retinal. 9-cis-Retinol + NADP+ <=> 9-cis-Retinal + NADPH + H+ (R08383, EC 1.1.1.-). Catalysed by retinol dehydrogenase 12: 106458425, 106467823, 106471257, 106473715.
- N-Acetyl-D-galactosamine <=> N-Acetyl-alpha-D-galactosamine 1-phosphate. N-Acetyl-D-galactosamine + ATP <=> N-Acetyl-alpha-D-galactosamine 1-phosphate + ADP (R08967, EC 2.7.1.157). Catalysed by N-acetylgalactosamine kinase: Galk (106464148).
- Prostaglandin F2alpha <=> Prostaglandin H2. Thioredoxin + Prostaglandin H2 <=> Thioredoxin disulfide + Prostaglandin F2alpha (R09506, EC 1.11.1.20). Catalysed by prostamide/prostaglandin F2alpha synthase: 106470009.
- FADH2 <=> FAD. FAD + NADPH + H+ <=> FADH2 + NADP+ (R09520, EC 1.5.1.30). Catalysed by biliverdin reductase / flavin reductase: 106471531.
- Phosphatidylinositol-3,4,5-trisphosphate <=> 1-Phosphatidyl-1D-myo-inositol 3,4-bisphosphate. Phosphatidylinositol-3,4,5-trisphosphate + H2O <=> 1-Phosphatidyl-1D-myo-inositol 3,4-bisphosphate + Orthophosphate (R09827, EC 3.1.3.36). Catalysed by inositol polyphosphate 5-phosphatase INPP5B/F: Ocrl; inositol polyphosphate 5-phosphatase INPP5E: 106469965; synaptojanin: Synj.
- Leukotriene C4 <=> Leukotriene D4. Leukotriene C4 + H2O <=> Leukotriene D4 + L-Glutamate (R09875, EC 3.4.19.14). Catalysed by gamma-glutamyltranspeptidase / glutathione hydrolase / leukotriene-C4 hydrolase: 106472305, 106472368, 106474727.
- 2,3-Epoxymenaquinone <=> Menaquinol. 2,3-Epoxymenaquinone + Gla protein + H2O <=> Menaquinol + Gla protein precursor + CO2 + Oxygen (R09991, EC 4.1.1.90). Catalysed by vitamin K-dependent gamma-carboxylase: 106461636.
- 2,3-Epoxymenaquinone <=> Menaquinone. 2,3-Epoxymenaquinone + Dithiothreitol <=> Menaquinone + Oxidized dithiothreitol + H2O (R09992, EC 1.17.4.4). Catalysed by vitamin-K-epoxide reductase (warfarin-sensitive): Vkor.
- Very-long-chain (3R)-3-hydroxyacyl-CoA <=> Very-long-chain 3-oxoacyl-CoA. Very-long-chain (3R)-3-hydroxyacyl-CoA + NADP+ <=> Very-long-chain 3-oxoacyl-CoA + NADPH + H+ (R10826, EC 1.1.1.330). Catalysed by 17beta-estradiol 17-dehydrogenase / very-long-chain 3-oxoacyl-CoA reductase: 106457236, 106457269.
- Very-long-chain (3R)-3-hydroxyacyl-CoA <=> Very-long-chain trans-2,3-dehydroacyl-CoA. Very-long-chain (3R)-3-hydroxyacyl-CoA <=> Very-long-chain trans-2,3-dehydroacyl-CoA + H2O (R10827, EC 4.2.1.134). Catalysed by very-long-chain (3R)-3-hydroxyacyl-CoA dehydratase: 106458333, 106471301.
- 1-Phosphatidyl-1D-myo-inositol 3,5-bisphosphate <=> 1-Phosphatidyl-1D-myo-inositol 5-phosphate. 1-Phosphatidyl-1D-myo-inositol 3,5-bisphosphate + H2O <=> 1-Phosphatidyl-1D-myo-inositol 5-phosphate + Orthophosphate (R10928, EC 3.1.3.95). Catalysed by myotubularin-related protein 1/2: mtm (106478057); myotubularin-related protein 14: EDTP (106457342).
- 1-Phosphatidyl-1D-myo-inositol 5-phosphate <=> 1-Phosphatidyl-D-myo-inositol 4,5-bisphosphate. ATP + 1-Phosphatidyl-1D-myo-inositol 5-phosphate <=> ADP + 1-Phosphatidyl-D-myo-inositol 4,5-bisphosphate (R05803, EC 2.7.1.149). Catalysed by 1-phosphatidylinositol-5-phosphate 4-kinase: 106471189.
- (S)-2-Aminobutanoate <=> 2-Oxobutanoate. (S)-2-Aminobutanoate + 2-Oxoglutarate <=> 2-Oxobutanoate + L-Glutamate (R10991, EC 2.6.1.42). Catalysed by branched-chain amino acid aminotransferase: Bcat.
- (S)-2-Aminobutanoate <=> 2-Oxobutanoate. L-Alanine + 2-Oxobutanoate <=> Pyruvate + (S)-2-Aminobutanoate (R10992, EC 2.6.1.44). Catalysed by alanine-glyoxylate transaminase / (R)-3-amino-2-methylpropionate-pyruvate transaminase: 106463086.
- (S)-2-Aminobutanoate <=> gamma-L-Glutamyl-L-2-aminobutyrate. ATP + L-Glutamate + (S)-2-Aminobutanoate <=> ADP + Orthophosphate + gamma-L-Glutamyl-L-2-aminobutyrate (R10993, EC 6.3.2.2). Catalysed by glutamate---cysteine ligase catalytic subunit: 106457553, 106462913, Gclc, 106468909; glutamate---cysteine ligase regulatory subunit: Gclm.
- gamma-L-Glutamyl-L-2-aminobutyrate <=> Ophthalmate. ATP + gamma-L-Glutamyl-L-2-aminobutyrate + Glycine <=> ADP + Orthophosphate + Ophthalmate (R10994, EC 6.3.2.3). Catalysed by glutathione synthase: 106461561.
- 1-Phosphatidyl-1D-myo-inositol 3,5-bisphosphate <=> 1-Phosphatidyl-1D-myo-inositol 3-phosphate. 1-Phosphatidyl-1D-myo-inositol 3,5-bisphosphate + H2O <=> 1-Phosphatidyl-1D-myo-inositol 3-phosphate + Orthophosphate (R12124, EC 3.1.3.-). Catalysed by phosphatidylinositol 3,5-bisphosphate 5-phosphatase: 106465806.
- Polyprenol <=> Dolichol. Dolichol + NADP+ <=> Polyprenol + NADPH + H+ (R12299, EC 1.3.1.94). Catalysed by 3-oxo-5-alpha-steroid 4-dehydrogenase 3 / polyprenol reductase: 106476561.
- Dolichol <=> Dolichyl phosphate. CTP + Dolichol <=> CDP + Dolichyl phosphate (R01018, EC 2.7.1.108). Catalysed by dolichol kinase: Dolk (106459861).
- Dolichal <=> ditrans,polycis-Polyprenal. Dolichal + NADP+ <=> ditrans,polycis-Polyprenal + NADPH + H+ (R13444, EC 1.3.1.94). Catalysed by 3-oxo-5-alpha-steroid 4-dehydrogenase 3 / polyprenol reductase: 106476561.
- C22972 <=> C22966 + Hexadecanoic acid. C22972 + H2O <=> C22966 + Hexadecanoic acid (R12687, EC 3.-.-.-). Catalysed by GPI inositol-deacylase: 106464344.
- C22966 <=> C22967. C22966 + H2O <=> C22967 + Unsaturated fatty acid (R13395, EC 3.1.1.-). Catalysed by post-GPI attachment to proteins factor 3: PGAP3.
- Acyl-[acyl-carrier protein] + Malonyl-[acyl-carrier protein] <=> 3-Oxoacyl-[acyl-carrier protein] + CO2 + Acyl-carrier protein (R02768, EC 2.3.1.179). Catalysed by 3-oxoacyl-[acyl-carrier-protein] synthase II: 106469643.

Other genes on the map
- RFeSP (106465383): cytochrome b-c1 complex subunit Rieske, mitochondrial-like [K00411; EC 7.1.1.8]
- 106457985: LOW QUALITY PROTEIN: uncharacterized protein LOC106457985 [K00412]
- 106478294: LOW QUALITY PROTEIN: uncharacterized protein LOC106478294 [K00412]
- CYTB (803775): cytochrome b [K00412]
- Cyt-c1 (106457746): cytochrome c1, heme protein, mitochondrial-like [K00413]
- UQCR-C2 (106470612): cytochrome b-c1 complex subunit 2, mitochondrial-like [K00415]
- 106463025: cytochrome b-c1 complex subunit 6, mitochondrial-like [K00416]
- 106460863: cytochrome b-c1 complex subunit 7-like [K00417]
- UQCR-Q (106467870): cytochrome b-c1 complex subunit 8-like [K00418]
- 106458027: acyl-CoA desaturase-like [K00507; EC 1.14.19.1]
- 106460145: acyl-CoA desaturase-like [K00507; EC 1.14.19.1]
- 106460147: stearoyl-CoA desaturase 5-like [K00507; EC 1.14.19.1]
- 106466563: acyl-CoA desaturase 4-like [K00507; EC 1.14.19.1]
- 106467288: stearoyl-CoA desaturase 5-like [K00507; EC 1.14.19.1]
- 106472050: stearoyl-CoA desaturase 5-like [K00507; EC 1.14.19.1]
- 106474242: delta(9)-fatty-acid desaturase fat-6-like [K00507; EC 1.14.19.1]
- 106474810: stearoyl-CoA desaturase 5-like [K00507; EC 1.14.19.1]
- 106478152: acyl-CoA desaturase-like isoform X1 [K00507; EC 1.14.19.1]
- 106459105: D-glucuronyl C5-epimerase-like isoform X2 [K01793; EC 5.1.3.17]
- 106467792: D-glucuronyl C5-epimerase-like isoform X1 [K01793; EC 5.1.3.17]
- 106477692: D-glucuronyl C5-epimerase-like [K01793; EC 5.1.3.17]
- ATP8 (803777): ATP synthase F0 subunit 8 [K02125]
- 111086616: LOW QUALITY PROTEIN: uncharacterized protein LOC111086616 [K02126]
- ATP6 (803785): ATP synthase F0 subunit 6 [K02126]
- ATPsynB (106463460): ATP synthase subunit b, mitochondrial-like [K02127]
- 106457355: ATP synthase lipid-binding protein, mitochondrial-like [K02128]
- 106462290: ATP synthase lipid-binding protein, mitochondrial-like [K02128]
- 106462462: ATP synthase lipid-binding protein, mitochondrial-like [K02128]
- 106473126: ATP synthase lipid-binding protein, mitochondrial-like [K02128]
- ATPsynF (106472360): putative ATP synthase subunit f, mitochondrial [K02130]
- 106478846: ATP synthase-coupling factor 6, mitochondrial-like isoform X2 [K02131]
- 106467880: ATP synthase subunit alpha, mitochondrial-like [K02132]
- 106476396: ATP synthase subunit alpha, mitochondrial-like [K02132]
- 106474003: ATP synthase subunit beta, mitochondrial-like [K02133; EC 7.1.2.2]
- ATPsynbeta (106478322): ATP synthase subunit beta, mitochondrial [K02133; EC 7.1.2.2]
- 106462353: ATP synthase subunit delta, mitochondrial-like [K02134]
- 106464791: ATP synthase subunit delta, mitochondrial-like [K02134]
- ATPsyngamma (106464808): ATP synthase subunit gamma, mitochondrial-like [K02136]
- ATPsynO (106465409): ATP synthase subunit O, mitochondrial-like [K02137]
- 106475906: ATP synthase subunit d, mitochondrial-like [K02138]
- 106470584: ATP synthase subunit g, mitochondrial-like [K02140]
- VhaSFD (106472964): V-type proton ATPase subunit H-like [K02144]
- 106458626: V-type proton ATPase catalytic subunit A [K02145; EC 7.1.2.2]
- 106462618: V-type proton ATPase subunit d isoform X1 [K02146]
- 106475123: V-type proton ATPase subunit d-like [K02146]
- Vha55 (106466864): V-type proton ATPase subunit B [K02147]
- Vha44 (106472799): V-type proton ATPase subunit C-like [K02148]
- 106461203: V-type proton ATPase subunit D-like [K02149]
- 106467786: V-type proton ATPase subunit E-like [K02150]
- Vha26 (106472860): V-type proton ATPase subunit E-like [K02150]
- Vha14-1 (106460124): V-type proton ATPase subunit F-like [K02151]
- Vha13 (106462364): V-type proton ATPase subunit G-like [K02152]
- 106460934: V-type proton ATPase subunit e 1-like [K02153]
- 106463376: V-type proton ATPase subunit e 1-like [K02153]
- Vha100-1 (106459775): V-type proton ATPase 116 kDa subunit a-like isoform X1 [K02154]
- 106470743: V-type proton ATPase 116 kDa subunit a-like [K02154]
- 106473771: V-type proton ATPase 16 kDa proteolipid subunit [K02155]
- 106475991: V-type proton ATPase 16 kDa proteolipid subunit-like [K02155]
- COX1 (803787): cytochrome c oxidase subunit I [K02256; EC 7.1.1.9]
- Cox11 (106463781): cytochrome c oxidase assembly protein COX11, mitochondrial-like isoform X1 [K02258]
- 106457924: LOW QUALITY PROTEIN: uncharacterized protein LOC106457924 [K02261]
- 106462804: LOW QUALITY PROTEIN: uncharacterized protein LOC106462804 [K02261]
- COX2 (803786): cytochrome c oxidase subunit II [K02261]
- 106462803: LOW QUALITY PROTEIN: uncharacterized protein LOC106462803 [K02262]
- 106478290: LOW QUALITY PROTEIN: uncharacterized protein LOC106478290 [K02262]
- 111085442: LOW QUALITY PROTEIN: uncharacterized protein LOC111085442 [K02262]
- COX3 (803778): cytochrome c oxidase subunit III [K02262]
- 106462058: cytochrome c oxidase subunit 4 isoform 1, mitochondrial-like isoform X1 [K02263]
- 106467107: cytochrome c oxidase subunit 4 isoform 1, mitochondrial-like [K02263]
- 106465994: cytochrome c oxidase subunit 5A, mitochondrial-like [K02264]
- 106471277: cytochrome c oxidase subunit 5A, mitochondrial-like [K02264]
- 106461588: cytochrome c oxidase subunit 5B, mitochondrial-like [K02265]
- levy (106462204): cytochrome c oxidase subunit 6A, mitochondrial-like [K02266]
- COX6B (106468867): cytochrome c oxidase subunit 6B1-like [K02267]
- 106469802: cytochrome c oxidase subunit 7A2, mitochondrial-like [K02270]
- 106468147: fucose mutarotase-like [K02431; EC 5.1.3.29]
- 106459500: glucosamine-6-phosphate isomerase 1 [K02564; EC 3.5.99.6]
- 106475218: glucosamine-6-phosphate isomerase 1-like [K02564; EC 3.5.99.6]
- 106457993: bifunctional heparan sulfate N-deacetylase/N-sulfotransferase-like isoform X2 [K02577; EC 3.5.1.-, 2.8.2.8]
- 106460391: bifunctional heparan sulfate N-deacetylase/N-sulfotransferase-like isoform X1 [K02577; EC 3.5.1.-, 2.8.2.8]
- 106471405: bifunctional heparan sulfate N-deacetylase/N-sulfotransferase-like [K02577; EC 3.5.1.-, 2.8.2.8]
- 106460945: LOW QUALITY PROTEIN: acetyl-coenzyme A transporter 1-like [K03372; EC 2.3.1.-]
- 106466710: V-type proton ATPase 21 kDa proteolipid subunit-like [K03661]
- 106476110: internal alternative NAD(P)H-ubiquinone oxidoreductase A1, mitochondrial-like [K03885; EC 1.6.5.9]
- ND-18 (106478024): NADH dehydrogenase [ubiquinone] iron-sulfur protein 4, mitochondrial-like [K03937]
- ND-15 (106467016): uncharacterized protein LOC106467016 isoform X2 [K03938]
- ND-13A (106465544): NADH dehydrogenase [ubiquinone] iron-sulfur protein 6, mitochondrial-like isoform X1 [K03939]
- ND-B8 (106465010): NADH dehydrogenase [ubiquinone] 1 alpha subcomplex subunit 2-like [K03946]
- ND-MLRQ (106462963): cytochrome c oxidase subunit NDUFA4-like [K03948]
- ND-13B (106464088): NADH dehydrogenase [ubiquinone] 1 alpha subcomplex subunit 5-like [K03949]
- ND-B14 (106470315): NADH dehydrogenase [ubiquinone] 1 alpha subcomplex subunit 6-like [K03950]
- 106468981: NADH dehydrogenase [ubiquinone] 1 alpha subcomplex subunit 7-like [K03951]
- ND-19 (106462212): NADH dehydrogenase [ubiquinone] 1 alpha subcomplex subunit 8-like [K03952]
- ND-39 (106463988): NADH dehydrogenase [ubiquinone] 1 alpha subcomplex subunit 9, mitochondrial-like [K03953]
- ND-42 (106467736): NADH dehydrogenase [ubiquinone] 1 alpha subcomplex subunit 10, mitochondrial-like [K03954]
- 106461850: acyl carrier protein, mitochondrial-like [K03955]
- 106473634: acyl carrier protein, mitochondrial-like [K03955]
- ND-B14.7 (106463703): NADH dehydrogenase [ubiquinone] 1 alpha subcomplex subunit 11-like [K03956]
- 106459283: NADH dehydrogenase [ubiquinone] 1 beta subcomplex subunit 2, mitochondrial-like [K03958]
- ND-B12 (106467463): NADH dehydrogenase [ubiquinone] 1 beta subcomplex subunit 3-like [K03959]
- ND-B15 (106468189): uncharacterized protein LOC106468189 [K03960]
- ND-SGDH (106467152): NADH dehydrogenase [ubiquinone] 1 beta subcomplex subunit 5, mitochondrial-like [K03961]
- ND-B17 (106472123): uncharacterized protein LOC106472123 [K03962]
- ND-B18 (106468692): NADH dehydrogenase [ubiquinone] 1 beta subcomplex subunit 7-like [K03963]
- ND-ASHI (106460695): NADH dehydrogenase [ubiquinone] 1 beta subcomplex subunit 8, mitochondrial-like [K03964]
- ND-B22 (106465658): NADH dehydrogenase [ubiquinone] 1 beta subcomplex subunit 9-like [K03965]
- ND-PDSW (106476247): NADH dehydrogenase [ubiquinone] 1 beta subcomplex subunit 10-like [K03966]
- ND-B14.5B (106465254): NADH dehydrogenase [ubiquinone] 1 subunit C2-like [K03968]
- GAA1 (106474231): glycosylphosphatidylinositol anchor attachment 1 protein-like [K05289]
- 106456936: GPI-anchor transamidase-like [K05290]
- PIG-S (106467626): GPI transamidase component PIG-S-like [K05291]
- PIG-T (106462057): GPI transamidase component PIG-T-like [K05292]
- PIG-U (106471388): phosphatidylinositol glycan anchor biosynthesis class U protein-like [K05293]
- 106467494: cytochrome c-like [K08738]
- 106477767: cytochrome c [K08738]
- 106470764: galactosylgalactosylxylosylprotein 3-beta-glucuronosyltransferase S-like [K10157; EC 2.4.1.135]
- NP15.6 (106470302): NADH dehydrogenase [ubiquinone] 1 beta subcomplex subunit 11, mitochondrial-like [K11351]
- ND-B17.2 (106468813): probable NADH dehydrogenase [ubiquinone] 1 alpha subcomplex subunit 12 [K11352]
- ND-B16.6 (106472991): NADH dehydrogenase [ubiquinone] 1 alpha subcomplex subunit 13-like [K11353]
- 106474240: pyruvate dehydrogenase protein X component, mitochondrial-like [K13997]
- 106458661: cytochrome P450 307a1-like [K14939]
- 106461063: cytochrome P450 307a1-like [K14939]
- 106467104: cytochrome P450 307a1-like [K14939]
- 106468230: 6-phosphofructo-2-kinase/fructose-2, 6-bisphosphatase-like [K19028; EC 2.7.1.105, 3.1.3.46]
- 106474768: 6-phosphofructo-2-kinase/fructose-2, 6-bisphosphatase-like [K19029; EC 2.7.1.105, 3.1.3.46]
- Tdc2 (106473048): tyrosine decarboxylase-like [K22329; EC 4.1.1.25]

Modules complete in this genome
- Serine biosynthesis, glycerate-3P => serine (M00020)
- GABA (gamma-Aminobutyrate) shunt (M00027)
- Methionine degradation (M00035)
- Ubiquinone biosynthesis, eukaryotes, 4-hydroxybenzoate + polyprenyl-PP => ubiquinone (M00128)
- Pyrimidine degradation, uracil => beta-alanine, thymine => 3-aminoisobutanoate (M00046)
- De novo purine biosynthesis, PRPP + glutamine => IMP (M00048)
- Adenine ribonucleotide biosynthesis, IMP => ADP,ATP (M00049)
- Guanine ribonucleotide biosynthesis, IMP => GDP,GTP (M00050)
- Pyrimidine ribonucleotide biosynthesis, UMP => UDP/UTP,CDP/CTP (M00052)
- Inositol phosphate metabolism, PI=> PIP2 => Ins(1,4,5)P3 => Ins(1,3,4,5)P4 (M00130)
- Polyamine biosynthesis, arginine => ornithine => putrescine (M00134)
- Deoxyribonucleotide biosynthesis, ADP/GDP/CDP/UDP => dATP/dGTP/dCTP/dUTP (M00053)
- Methionine salvage pathway (M00034)
- Leucine degradation, leucine => acetoacetate + acetyl-CoA (M00036)
- beta-Oxidation, acyl-CoA synthesis (M00086)
- GABA biosynthesis, eukaryotes, putrescine => GABA (M00135)
- C1-unit interconversion, eukaryotes (M00141)
- NADH:ubiquinone oxidoreductase, mitochondria (M00142)
- N-glycan precursor biosynthesis (M00055)
- Glycosaminoglycan biosynthesis, linkage tetrasaccharide (M00057)
- Glycosaminoglycan biosynthesis, chondroitin sulfate backbone (M00058)
- Glycosaminoglycan biosynthesis, heparan sulfate backbone (M00059)
- Cysteine biosynthesis, homocysteine + serine => cysteine (M00338)
- Tryptophan metabolism, tryptophan => kynurenine => 2-aminomuconate (M00038)
- Tyrosine degradation, tyrosine => homogentisate (M00044)
- Succinate dehydrogenase (ubiquinone) (M00148)
- Citrate cycle, first carbon oxidation, oxaloacetate => 2-oxoglutarate (M00010)
- Glycolysis, core module involving three-carbon compounds (M00002)
- Gluconeogenesis, oxaloacetate => fructose-6P (M00003)
- Pentose phosphate pathway (Pentose phosphate cycle) (M00004)
- PRPP biosynthesis, ribose-5P => PRPP (M00005)
- Pentose phosphate pathway, oxidative phase, glucose-6P => ribulose-5P (M00006)
- Glycolysis (Embden-Meyerhof pathway), glucose => pyruvate (M00001)
- Glutathione biosynthesis, glutamate => glutathione (M00118)
- Fatty acid elongation in endoplasmic reticulum (M00415)
- Pentose phosphate pathway, non-oxidative phase, fructose-6P => ribose-5P (M00007)
- Proline biosynthesis, glutamate => proline (M00015)
- Coenzyme A biosynthesis, pantothenate => CoA (M00120)
- C5 isoprenoid biosynthesis, mevalonate pathway (M00095)
- Acylglycerol degradation (M00098)
- Propanoyl-CoA metabolism, propanoyl-CoA => succinyl-CoA (M00741)
- Cytochrome bc1 complex respiratory unit (M00151)
- UDP-Glc biosynthesis, Glc => UDP-Glc (M00549)
- Glycine cleavage system (M00621)
- Galactose degradation, Leloir pathway, galactose => alpha-D-glucose-1P (M00632)
- UDP-Gal biosynthesis, Gal => UDP-Gal (M00554)
- N-glycosylation by oligosaccharyltransferase (M00072)
- N-glycan precursor trimming (M00073)
- Chondroitin sulfate degradation (M00077)
- Keratan sulfate degradation (M00079)
- Fatty acid biosynthesis, initiation (M00082)
- Fatty acid biosynthesis, elongation (M00083)
- Pyruvate oxidation, pyruvate => acetyl-CoA (M00307)
- Fatty acid elongation in mitochondria (M00085)
- beta-Oxidation (M00087)
- Triacylglycerol biosynthesis (M00089)
- Phosphatidylethanolamine (PE) biosynthesis, ethanolamine => PE (M00092)
- beta-Oxidation, peroxisome, VLCFA (M00861)
- Fatty acid biosynthesis in mitochondria, animals (M00873)
- Heme biosynthesis, animals and fungi, glycine => heme (M00868)
- Tetrahydrobiopterin biosynthesis, GTP => BH4 (M00842)
- Glycogen degradation, glycogen => glucose-6P (M00855)
- Glycogen biosynthesis, glucose-1P => glycogen/starch (M00854)
- Lipoic acid biosynthesis, eukaryotes, octanoyl-ACP => dihydrolipoyl-H (M00882)
- Lipoic acid biosynthesis, animals and bacteria, octanoyl-ACP => dihydrolipoyl-H => dihydrolipoyl-E2 (M00883)
- Molybdenum cofactor biosynthesis, GTP => molybdenum cofactor (M00880)
- UDP-GlcNAc biosynthesis, eukaryotes, Fru-6P => UDP-GlcNAc (M00892)
- O-glycan biosynthesis, mannose type (core M3) (M00872)
- Pyrimidine deoxyribonucleotide biosynthesis, UDP => dTTP (M00938)
- Proline degradation, proline => glutamate (M00970)
- Proline metabolism (M00972)
- Betaine metabolism, animals, betaine => glycine (M00974)
- NAD biosynthesis, tryptophan => quinolinate => NAD (M00912)
- GDP-L-Fuc biosynthesis, GDP-Man => GDP-L-Fuc (M01016)
- GPI-anchor remodeling (M00983)
- UDP-Galf biosynthesis, UDP-Glc => UDP-Galf (M01004)
- UDP-GlcNAc biosynthesis, GlcNAc => UDP-GlcNAc (M01003)
- GDP-Man biosynthesis, Man => GDP-Man (M01015)
- GDP-L-Fuc biosynthesis, L-Fuc => GDP-L-Fuc (M01001)
- GDP-Man biosynthesis, Fru-6P => GDP-Man (M01000)

Related pathways
- Glycolysis / Gluconeogenesis; Citrate cycle (TCA cycle); Pentose phosphate pathway; Pentose and glucuronate interconversions; Fructose and mannose metabolism; Galactose metabolism; Ascorbate and aldarate metabolism; Fatty acid biosynthesis; Fatty acid elongation; Fatty acid degradation; Steroid biosynthesis; Ubiquinone and other terpenoid-quinone biosynthesis; Oxidative phosphorylation; Arginine biosynthesis; Purine metabolism; Pyrimidine metabolism; Alanine, aspartate and glutamate metabolism; Glycine, serine and threonine metabolism; Cysteine and methionine metabolism; Valine, leucine and isoleucine degradation; Valine, leucine and isoleucine biosynthesis; Lysine degradation; Arginine and proline metabolism; Histidine metabolism; Tyrosine metabolism; Phenylalanine metabolism; Tryptophan metabolism; Phenylalanine, tyrosine and tryptophan biosynthesis; beta-Alanine metabolism; Taurine and hypotaurine metabolism; Phosphonate and phosphinate metabolism; Selenocompound metabolism; D-Amino acid metabolism; Glutathione metabolism; Starch and sucrose metabolism; N-Glycan biosynthesis; Other glycan degradation; Mucin type O-glycan biosynthesis; Various types of N-glycan biosynthesis; Other types of O-glycan biosynthesis; Mannose type O-glycan biosynthesis; Amino sugar and nucleotide sugar metabolism; Glycosaminoglycan degradation; Glycosaminoglycan biosynthesis - chondroitin sulfate / dermatan sulfate; Glycosaminoglycan biosynthesis - keratan sulfate; Glycosaminoglycan biosynthesis - heparan sulfate / heparin; Glycerolipid metabolism; Inositol phosphate metabolism; Glycosylphosphatidylinositol (GPI)-anchor biosynthesis; Glycerophospholipid metabolism; Ether lipid metabolism; Arachidonic acid metabolism; Linoleic acid metabolism; alpha-Linolenic acid metabolism; Sphingolipid metabolism; Glycosphingolipid biosynthesis - lacto and neolacto series; Glycosphingolipid biosynthesis - globo and isoglobo series; Glycosphingolipid biosynthesis - ganglio series; Pyruvate metabolism; Glyoxylate and dicarboxylate metabolism; Propanoate metabolism; Butanoate metabolism; One carbon pool by folate; Thiamine metabolism; Riboflavin metabolism; Vitamin B6 metabolism; Nicotinate and nicotinamide metabolism; Pantothenate and CoA biosynthesis; Biotin metabolism; Lipoic acid metabolism; Folate biosynthesis; Retinol metabolism; Porphyrin metabolism; Terpenoid backbone biosynthesis; Nitrogen metabolism; Sulfur metabolism; Metabolism of xenobiotics by cytochrome P450; Insect hormone biosynthesis; Drug metabolism - cytochrome P450; Drug metabolism - other enzymes; Biosynthesis of unsaturated fatty acids
